One subsystem of . (ModelSEED/MicrobiomeNotebooks), a genome-scale metabolic model of Bifidobacterium pseudocatenulatum DSM 20438 = JCM 1200 = LMG 10505: 9 reactions and 2 genes.
The model file names no subsystems; reactions are grouped by the subsystem or pathway that their identifiers have in BiGG, VMH, KEGG or MetaCyc, so a group may be only a fragment of its pathway.

reaction | equation | compartment | EC | gene rule | PMID
sn-Glycero-3-phosphocholine glycerophosphohydrolase | H2O + Glycerophosphocholine → H+ + Glycerol-3-phosphate + Choline | cytosol | 3.1.4.2, 3.1.4.46 | HGADJN_00655 | -
sn-Glycerol-3-phosphate:NADP+ 2-oxidoreductase | NADP + Glycerol-3-phosphate ⇌ NADPH + H+ + Glycerone-phosphate | cytosol | 1.1.1.94 | HGADJN_00970 | -
sn-Glycerol-3-phosphate:NAD+ 2-oxidoreductase | NAD + Glycerol-3-phosphate ⇌ NADH + H+ + Glycerone-phosphate | cytosol | 1.1.1.8, 1.1.1.94 | HGADJN_00970 | -
Geranylgeranyl diphosphate:sn-glyceryl phosphate geranylgeranyltransferase | Glycerol-3-phosphate + Geranylgeranyl diphosphate → sn-3-O-(Geranylgeranyl)glycerol 1-phosphate + PPi | cytosol | 2.5.1.41 | - | -
Geranylgeranyl diphosphate:sn-3-O-(geranylgeranyl)glycerol 1-phosphate geranylgeranyltransferase | Geranylgeranyl diphosphate + sn-3-O-(Geranylgeranyl)glycerol 1-phosphate → 2,3-Bis-O-(geranylgeranyl)glycerol 1-phosphate + PPi + H+ | cytosol | 2.5.1.42 | - | -
CTP:2,3-bis-O-(geranylgeranyl)-sn-glycerol-1-phosphatecytidylyltransferase | CTP + 2,3-Bis-O-(geranylgeranyl)glycerol 1-phosphate → PPi + CDP-2,3-bis-O-(geranylgeranyl)-sn-glycerol | cytosol | 2.7.7.67 | - | -
CDP-2,3-bis-O-(geranylgeranyl)-sn-glycerol:L-serine 2,3-bis-O-(geranylgeranyl)-sn-glycerol phosphotransferase | CDP-2,3-bis-O-(geranylgeranyl)-sn-glycerol + L-Serine → CMP + H+ + (2S,8S,12E,16E,20E)-2-azaniumyl-13,17,21,25-tetramethyl-5-oxido-8-{[(2E,6E,10E)-3,7,11,15-tetramethylhexadeca-2,6,10,14-tetraen-1-yl]oxy}-4,6,10-trioxa-5-phosphahexacosa-12,16,20,24-tetraen-1-oate 5-oxide | cytosol | 2.7.8.38 | - | -
2,3-bis-(O-phytany)l-sn-glycerol 1-phosphate:NAD+ oxidoreductase | 8 NADH + 8 H+ + 2,3-Bis-O-(geranylgeranyl)glycerol 1-phosphate → 8 NAD + (2S)-2,3-bis{[(3R,7R,11R)-3,7,11,15-tetramethylhexadecyl]oxy}propyl phosphate | cytosol | 1.3.1.101 | - | -
sn-Glycero-3-phosphoethanolamine glycerophosphohydrolase | H2O + Glycerophosphoethanolamine → H+ + Glycerol-3-phosphate + Aminoethanol | cytosol | 3.1.4.2, 3.1.4.46 | HGADJN_00655 | -

Subsystem: Glycerophospholipid metabolism